Glycine and Serine Metabolism in an organism or community that the file does not name
Subsystem of SRR9205694.asm1 (Gibbons-Lab/2021_microbiome_course_data), a genome-scale metabolic model of an organism or community that the file does not name. It holds 14 reactions and 15 genes.
The model file names no subsystems; reactions are grouped by the subsystem or pathway that their identifiers have in BiGG, VMH, KEGG or MetaCyc, so a group may be only a fragment of its pathway.

- 4-Hydroxy-L-threonine ⇌ Glycolaldehyde + Glycine in the cytosol. 4-hydroxy-L-threonine aldolase, no gene assigned.
- L-Serine + 5,6,7,8-Tetrahydrofolate ⇌ Glycine + H2O + 5,10-Methylenetetrahydrofolate in the cytosol. Glycine hydroxymethyltransferase, reversible (EC 2.1.2.1), encoded by k141_39_58.
- Acetyl-CoA + Glycine ⇌ L-2-Amino-3-oxobutanoate + CoA in the cytosol. Glycine C-acetyltransferase (EC 2.3.1.29, 2.3.1.37), encoded by k141_33_69.
- (S)-2-Hydroxyglutarate + NAD+ ⇌ 2-Oxoglutarate + H+ + NADH in the cytosol. (S)-alpha-hydroxyglutarate dehydrogenase (EC 1.1.1.272, 1.1.1.399), encoded by k141_19_41.
- NADP+ + D-Serine ⇌ 2-Aminomalonate semialdehyde + H+ + NADPH in the cytosol. D-serine dehydrogenase, encoded by k141_26_165.
- NADP+ + L-Serine ⇌ 2-Aminomalonate semialdehyde + H+ + NADPH in the cytosol. L-serine dehydrogenase (EC 1.1.1.276), encoded by k141_26_165.
- L-Aspartate 4-semialdehyde + H+ + NADH → L-Homoserine + NAD+ in the cytosol. Homoserine dehydrogenase  NADH   irreversible (EC 1.1.1.3), encoded by k141_44_128.
- 3-Phospho-D-glycerate + NAD+ → 3-Phosphohydroxypyruvate + H+ + NADH in the cytosol. Phosphoglycerate dehydrogenase (EC 1.1.1.95), encoded by k141_19_41 or k141_44_117 or k141_44_159 or k141_50_55.
- 3-Phosphohydroxypyruvate + L-Glutamate → 2-Oxoglutarate + O-Phospho-L-serine in the cytosol. Phosphoserine transaminase (EC 2.6.1.52), encoded by k141_44_160.
- H2O + O-Phospho-L-serine → Phosphate + L-Serine in the cytosol. Phosphoserine phosphatase (L-serine) (EC 3.1.3.3), encoded by k141_44_218.
- L-Serine → Ammonium + Pyruvate in the cytosol. L-serine deaminase (EC 4.3.1.15, 4.3.1.17, 4.3.1.19), encoded by k141_19_64 or k141_35_180.
- H2O + O-Phospho-L-serine → Phosphate + L-Serine in the periplasm. Phospho-L-serine phosphatase (periplasmic) (EC 3.1.3.3), encoded by k141_49_29.
- D-Serine → Ammonium + Pyruvate in the cytosol. D-serine deaminase (EC 4.3.1.18), encoded by k141_19_64.
- NAD+ + L-Threonine → L-2-Amino-3-oxobutanoate + H+ + NADH in the cytosol. L-threonine dehydrogenase (EC 1.1.1.103), encoded by k141_35_370 or k141_64_27.

Genes: k141_19_41, k141_26_165, k141_39_58, k141_33_69, k141_44_128, k141_44_117, k141_44_159, k141_50_55, k141_44_160, k141_44_218, k141_49_29, k141_19_64, k141_35_180, k141_35_370, k141_64_27